One subsystem of modelPP_EST (edkerk/pcSecYeastSpecies), a genome-scale metabolic model of Komagataella phaffii GS115: 6212 reactions and 186 genes (part 7 of 29).
The model file names no subsystems; reactions are grouped by the subsystem or pathway that their identifiers have in BiGG, VMH, KEGG or MetaCyc, so a group may be only a fragment of its pathway.

1530. PAS chr1-1 0420 M9 ERADM sec Sbh1p Sss1p Ssh1p Cdc48p Ubx2p Ufd1p Npl4p complex
   8 Ubiquitin_for_Transfer [cytoplasm] + PAS_chr1-1_0420_M9_misf_G5 [endoplasmic reticulum] → 8 Ubiquitin [cytoplasm] + PAS_chr1-1_0420_M9_misf_G6 [cytoplasm]

1531. PAS chr1-1 0420 M9 ERAD sec Dsk2p Rad23p Png1p Uba1p complex
   PAS_chr1-1_0420_M9_misf_G6 [cytoplasm] → 2 N-Acetyl-D-glucosamine 1-phosphate [cytoplasm] + 7 D-Mannose [endoplasmic reticulum] + PAS_chr1-1_0420_misfolding [cytoplasm]

1532. PAS_chr1-1_0420_M8_COPII_common_ERGLA_Sec12p_Sar1p_Sec23p_Sec24p_Erv29p COPII formation
   PAS_chr1-1_0420_M8_COP_coated [endoplasmic reticulum] → PAS_chr1-1_0420_M8_COP_coated [cytoplasm]

1533. PAS_chr1-1_0420_M8_COPII_common_ERGLA_Ypt1p_Uso1p_bug1p_Bet3p_Bet5p_Trs20p_Trs23p_Trs31p_Trs33p COPII fusion
   H2O [cytoplasm] + GTP [cytoplasm] + PAS_chr1-1_0420_M8_COP_coated [cytoplasm] → H+ [cytoplasm] + Phosphate [cytoplasm] + GDP [cytoplasm] + PAS_chr1-1_0420_M8 [Golgi]

1534. PAS chr1-1 0420 M8 GNG G4 mature GLER COPI formation Arf1p Gea2p Rer1p Erd2p Cop1p Sec26p Sec27p Sec21p Ret2p Sec28p Ret3p
   2 H2O [cytoplasm] + 2 GTP [cytoplasm] + PAS_chr1-1_0420_M8_GNG_G4_mature [Golgi] → 2 H+ [cytoplasm] + 2 Phosphate [cytoplasm] + 2 GDP [cytoplasm] + PAS_chr1-1_0420_M8_GNG_G4_mature_COPI_G1 [cytoplasm]

1535. PAS chr1-1 0420 M8 GNG G4 mature GLER COPI uncoating and fission Rer1p Ret2p Cop1p Sec27p Sec21p Bet1p
   PAS_chr1-1_0420_M8_GNG_G4_mature_COPI_G1 [cytoplasm] → PAS_chr1-1_0420_mature [endoplasmic reticulum]

1536. PAS_chr1-1_0420_M8_GNG_G4_mature_GLER3_final demand
   PAS_chr1-1_0420_mature [endoplasmic reticulum] → PAS_chr1-1_0420_folding [endoplasmic reticulum membrane]

1537. PSERSm_PP_no_1_fwd_complex_formation
   PAS_chr1-1_0420_folding [endoplasmic reticulum membrane] → PSERSm_PP_no_1_fwd_complex [cytoplasm]

1538. PSERS_PP_no_1_fwd_complex_formation
   PAS_chr1-1_0420_folding [endoplasmic reticulum membrane] → PSERS_PP_no_1_fwd_complex [cytoplasm]

1539. PAS_chr1-1_0428_Post_translation_PSTA_sec_BIP_NEFS_complex
   27 H2O [cytoplasm] + 27 ATP [cytoplasm] + PAS_chr1-1_0428_translocate_3 [cytoplasm] → 27 H+ [cytoplasm] + 27 Phosphate [cytoplasm] + 27 ADP [cytoplasm] + PAS_chr1-1_0428 [endoplasmic reticulum]

1540. PAS_chr1-1_0428_Signal peptidase
   H2O [cytoplasm] + PAS_chr1-1_0428_translocate_3 [cytoplasm] → PAS_chr1-1_0428 [endoplasmic reticulum] + PAS_chr1-1_0428_sp [endoplasmic reticulum]

1541. PAS_chr1-1_0428_export sp to cytosol
   PAS_chr1-1_0428_sp [endoplasmic reticulum] → PAS_chr1-1_0428_sp [cytoplasm]

1542. PAS_chr1-1_0428_M9_Survaliancecplx formation of misfoled protein_Yos9p_Hrd1p_Hrd3p
   8 Ubiquitin_for_Transfer [cytoplasm] + PAS_chr1-1_0428_M9_misf_G5 [endoplasmic reticulum] → 8 Ubiquitin [cytoplasm] + PAS_chr1-1_0428_M9_misf_G6 [cytoplasm]

1543. PAS chr1-1 0428 M9 ERAD sec Dsk2p Rad23p Png1p Uba1p complex
   PAS_chr1-1_0428_M9_misf_G6 [cytoplasm] → 4 N-Acetyl-D-glucosamine 1-phosphate [cytoplasm] + 14 D-Mannose [endoplasmic reticulum] + PAS_chr1-1_0428_misfolding [cytoplasm]

1544. PAS_chr1-1_0428_M8_COPII_common_ERGLA_Sec12p_Sar1p_Sec23p_Sec24p_Erv29p COPII formation
   PAS_chr1-1_0428_M8_COP_coated [endoplasmic reticulum] → PAS_chr1-1_0428_M8_COP_coated [cytoplasm]

1545. PAS_chr1-1_0428_M8_COPII_common_ERGLA_Ypt1p_Uso1p_bug1p_Bet3p_Bet5p_Trs20p_Trs23p_Trs31p_Trs33p COPII fusion
   H2O [cytoplasm] + GTP [cytoplasm] + PAS_chr1-1_0428_M8_COP_coated [cytoplasm] → H+ [cytoplasm] + Phosphate [cytoplasm] + GDP [cytoplasm] + PAS_chr1-1_0428_M8 [Golgi]

1546. PAS chr1-1 0428 M8 GNG G4 mature LDSV Arf1p Sec3p Sec5p Sec6p Sec8p Sec10p Sec15p Exo70p Exo84p Sec4p Chc1p Clc1p
   H2O [cytoplasm] + GTP [cytoplasm] + PAS_chr1-1_0428_M8_GNG_G4_mature [Golgi] → H+ [cytoplasm] + Phosphate [cytoplasm] + GDP [cytoplasm] + PAS_chr1-1_0428_folding [cell envelope]

1547. NTP1_no_9_fwd_complex_formation
   PAS_chr1-1_0428_folding [cell envelope] → NTP1_no_9_fwd_complex [cytoplasm]

1548. Importing PAS_chr1-1_0432 into m
   PAS_chr1-1_0432_peptide [cytoplasm] → PAS_chr1-1_0432_peptide [mitochondrion]

1549. export PAS_chr1-1_0432 subunit from m
   PAS_chr1-1_0432_subunit [mitochondrion] → PAS_chr1-1_0432_subunit [cytoplasm]

1550. export PAS_chr1-1_0432 subunit from m
   PAS_chr1-1_0432_subunit [mitochondrion] → PAS_chr1-1_0432_subunit [cytoplasm]

1551. PAS_chr1-1_0447_Post_translation_PSTA_sec_BIP_NEFS_complex
   9 H2O [cytoplasm] + 9 ATP [cytoplasm] + PAS_chr1-1_0447_translocate_3 [cytoplasm] → 9 H+ [cytoplasm] + 9 Phosphate [cytoplasm] + 9 ADP [cytoplasm] + PAS_chr1-1_0447 [endoplasmic reticulum]

1552. PAS_chr1-1_0447_Signal peptidase
   H2O [cytoplasm] + PAS_chr1-1_0447_translocate_3 [cytoplasm] → PAS_chr1-1_0447 [endoplasmic reticulum] + PAS_chr1-1_0447_sp [endoplasmic reticulum]

1553. PAS_chr1-1_0447_export sp to cytosol
   PAS_chr1-1_0447_sp [endoplasmic reticulum] → PAS_chr1-1_0447_sp [cytoplasm]

1554. PAS_chr1-1_0447_DSB_OG_M1_M9_Survaliancecplx formation of misfoled protein_Yos9p_Hrd1p_Hrd3p
   8 Ubiquitin_for_Transfer [cytoplasm] + PAS_chr1-1_0447_DSB_OG_M1_M9_misf_G5 [endoplasmic reticulum] → 8 Ubiquitin [cytoplasm] + PAS_chr1-1_0447_DSB_OG_M1_M9_misf_G6 [cytoplasm]

1555. PAS chr1-1 0447 DSB OG M1 M9 ERAD sec Dsk2p Rad23p Png1p Uba1p complex
   PAS_chr1-1_0447_DSB_OG_M1_M9_misf_G6 [cytoplasm] → 2 N-Acetyl-D-glucosamine 1-phosphate [cytoplasm] + 9 D-Mannose [endoplasmic reticulum] + PAS_chr1-1_0447_misfolding [cytoplasm]

1556. PAS_chr1-1_0447_DSB_OG_M1_M8_COPII_common_ERGLA_Sec12p_Sar1p_Sec23p_Sec24p_Erv29p COPII formation
   PAS_chr1-1_0447_DSB_OG_M1_M8_COP_coated [endoplasmic reticulum] → PAS_chr1-1_0447_DSB_OG_M1_M8_COP_coated [cytoplasm]

1557. PAS_chr1-1_0447_DSB_OG_M1_M8_COPII_common_ERGLA_Ypt1p_Uso1p_Bet3p_Bet5p_Trs20p_Trs23p_Trs31p_Trs33p COPII fusion
   H2O [cytoplasm] + GTP [cytoplasm] + PAS_chr1-1_0447_DSB_OG_M1_M8_COP_coated [cytoplasm] → H+ [cytoplasm] + Phosphate [cytoplasm] + GDP [cytoplasm] + PAS_chr1-1_0447_DSB_OG_M1_M8 [Golgi]

1558. PAS chr1-1 0447 DSB OG M1 M8 GNG G4 GOG G1 mature transportFromGolgiToOthercompartment
   PAS_chr1-1_0447_DSB_OG_M1_M8_GNG_G4_GOG_G1_mature [Golgi] → PAS_chr1-1_0447_folding [cytoplasm]

1559. PAS_chr1-1_0459_Post_translation_PSTA_sec_BIP_NEFS_complex
   7 H2O [cytoplasm] + 7 ATP [cytoplasm] + PAS_chr1-1_0459_translocate_3 [cytoplasm] → 7 H+ [cytoplasm] + 7 Phosphate [cytoplasm] + 7 ADP [cytoplasm] + PAS_chr1-1_0459 [endoplasmic reticulum]

1560. PAS_chr1-1_0459_Signal peptidase
   H2O [cytoplasm] + PAS_chr1-1_0459_translocate_3 [cytoplasm] → PAS_chr1-1_0459 [endoplasmic reticulum] + PAS_chr1-1_0459_sp [endoplasmic reticulum]

1561. PAS_chr1-1_0459_export sp to cytosol
   PAS_chr1-1_0459_sp [endoplasmic reticulum] → PAS_chr1-1_0459_sp [cytoplasm]

1562. PAS chr1-1 0459 GPI G6 ERADM sec Sbh1p Sss1p Ssh1p Cdc48p Ubx2p Ufd1p Npl4p complex
   8 Ubiquitin_for_Transfer [cytoplasm] + PAS_chr1-1_0459_GPI_G6_misf_G5 [endoplasmic reticulum] → 8 Ubiquitin [cytoplasm] + PAS_chr1-1_0459_GPI_G6_misf_G6 [cytoplasm]

1563. PAS_chr1-1_0459_GPI_G6_COPII_GPI_ERGLB_Sec13p_Sec31p_Sec16p_Sed4p_Sec5p_Sec17p COPII formation
   PAS_chr1-1_0459_GPI_G6_GPI_G1_COP [endoplasmic reticulum] → PAS_chr1-1_0459_GPI_G6_GPI_G2_COP [cytoplasm]

1564. PAS_chr1-1_0459_GPI_G6_COPII_GPI_ERGLB_Ypt1p_Uso1p_Bet3p_Bet5p_Trs20p_Trs23p_Trs31p_Trs33p_complex COPII fusion
   H2O [cytoplasm] + GTP [cytoplasm] + PAS_chr1-1_0459_GPI_G6_GPI_G2_COP [cytoplasm] → H+ [cytoplasm] + Phosphate [cytoplasm] + GDP [cytoplasm] + PAS_chr1-1_0459_GPI_G6 [Golgi]

1565. PAS chr1-1 0459 GPI G6 mature GLER COPI formation Arf1p Gea2p Rer1p Erd2p Cop1p Sec26p Sec27p Sec21p Ret2p Sec28p Ret3p
   2 H2O [cytoplasm] + 2 GTP [cytoplasm] + PAS_chr1-1_0459_GPI_G6_mature [Golgi] → 2 H+ [cytoplasm] + 2 Phosphate [cytoplasm] + 2 GDP [cytoplasm] + PAS_chr1-1_0459_GPI_G6_mature_COPI_G1 [cytoplasm]

1566. PAS chr1-1 0459 GPI G6 mature GLER COPI uncoating and fission Rer1p Ret2p Cop1p Sec27p Sec21p Bet1p
   PAS_chr1-1_0459_GPI_G6_mature_COPI_G1 [cytoplasm] → PAS_chr1-1_0459_mature [endoplasmic reticulum]

1567. Importing PAS_chr1-1_0475 into m
   PAS_chr1-1_0475_peptide [cytoplasm] → PAS_chr1-1_0475_peptide [mitochondrion]

1568. export PAS_chr1-1_0475 subunit from m
   PAS_chr1-1_0475_subunit [mitochondrion] → PAS_chr1-1_0475_subunit [cytoplasm]

1569. export PAS_chr1-1_0475 subunit from m
   PAS_chr1-1_0475_subunit [mitochondrion] → PAS_chr1-1_0475_subunit [cytoplasm]

1570. Importing PAS_chr1-1_0484 into m
   PAS_chr1-1_0484_peptide [cytoplasm] → PAS_chr1-1_0484_peptide [mitochondrion]

1571. export PAS_chr1-1_0484 subunit from m
   PAS_chr1-1_0484_subunit [mitochondrion] → PAS_chr1-1_0484_subunit [cytoplasm]

1572. export PAS_chr1-1_0484 subunit from m
   PAS_chr1-1_0484_subunit [mitochondrion] → PAS_chr1-1_0484_subunit [cytoplasm]

1573. PAS_chr1-1_0498_Post_translation_PSTA_sec_BIP_NEFS_complex
   7 H2O [cytoplasm] + 7 ATP [cytoplasm] + PAS_chr1-1_0498_translocate_3 [cytoplasm] → 7 H+ [cytoplasm] + 7 Phosphate [cytoplasm] + 7 ADP [cytoplasm] + PAS_chr1-1_0498 [endoplasmic reticulum]

1574. PAS_chr1-1_0498_Signal peptidase
   H2O [cytoplasm] + PAS_chr1-1_0498_translocate_3 [cytoplasm] → PAS_chr1-1_0498 [endoplasmic reticulum] + PAS_chr1-1_0498_sp [endoplasmic reticulum]

1575. PAS_chr1-1_0498_export sp to cytosol
   PAS_chr1-1_0498_sp [endoplasmic reticulum] → PAS_chr1-1_0498_sp [cytoplasm]

1576. PAS chr1-1 0498 OG M1 ERADM sec Sbh1p Sss1p Ssh1p Cdc48p Ubx2p Ufd1p Npl4p complex
   8 Ubiquitin_for_Transfer [cytoplasm] + PAS_chr1-1_0498_OG_M1_misf_G5 [endoplasmic reticulum] → 8 Ubiquitin [cytoplasm] + PAS_chr1-1_0498_OG_M1_misf_G6 [cytoplasm]

1577. PAS chr1-1 0498 OG M1 ERAD sec Dsk2p Rad23p Png1p Uba1p complex
   PAS_chr1-1_0498_OG_M1_misf_G6 [cytoplasm] → D-Mannose [endoplasmic reticulum] + PAS_chr1-1_0498_misfolding [cytoplasm]

1578. PAS_chr1-1_0498_OG_M1_COPII_common_ERGLA_Sec12p_Sar1p_Sec23p_Sec24p_Erv29p COPII formation
   PAS_chr1-1_0498_OG_M1_COP_coated [endoplasmic reticulum] → PAS_chr1-1_0498_OG_M1_COP_coated [cytoplasm]

1579. PAS_chr1-1_0498_OG_M1_COPII_common_ERGLA_Ypt1p_Uso1p_bug1p_Bet3p_Bet5p_Trs20p_Trs23p_Trs31p_Trs33p COPII fusion
   H2O [cytoplasm] + GTP [cytoplasm] + PAS_chr1-1_0498_OG_M1_COP_coated [cytoplasm] → H+ [cytoplasm] + Phosphate [cytoplasm] + GDP [cytoplasm] + PAS_chr1-1_0498_OG_M1 [Golgi]

1580. PAS chr1-1 0498 OG M1 GOG G1 mature GLER COPI formation Arf1p Gea2p Rer1p Erd2p Cop1p Sec26p Sec27p Sec21p Ret2p Sec28p Ret3p
   2 H2O [cytoplasm] + 2 GTP [cytoplasm] + PAS_chr1-1_0498_OG_M1_GOG_G1_mature [Golgi] → 2 H+ [cytoplasm] + 2 Phosphate [cytoplasm] + 2 GDP [cytoplasm] + PAS_chr1-1_0498_OG_M1_GOG_G1_mature_COPI_G1 [cytoplasm]

1581. PAS chr1-1 0498 OG M1 GOG G1 mature GLER COPI uncoating and fission Rer1p Ret2p Cop1p Sec27p Sec21p Bet1p
   PAS_chr1-1_0498_OG_M1_GOG_G1_mature_COPI_G1 [cytoplasm] → PAS_chr1-1_0498_mature [endoplasmic reticulum]

1582. PAS_chr1-1_0498_OG_M1_GOG_G1_mature_GLER3_final demand
   PAS_chr1-1_0498_mature [endoplasmic reticulum] → PAS_chr1-1_0498_folding [endoplasmic reticulum membrane]

1583. DEDOLPP_no_2_fwd_complex_formation
   PAS_chr1-1_0498_folding [endoplasmic reticulum membrane] → DEDOLPP_no_2_fwd_complex [cytoplasm]

1584. LPP_PP_no_1_fwd_complex_formation
   PAS_chr1-1_0498_folding [endoplasmic reticulum membrane] → LPP_PP_no_1_fwd_complex [cytoplasm]

1585. DAGPYP_PP_no_1_fwd_complex_formation
   PAS_chr1-1_0498_folding [endoplasmic reticulum membrane] → DAGPYP_PP_no_1_fwd_complex [cytoplasm]

1586. Importing PAS_chr1-3_0024 into m
   PAS_chr1-3_0024_peptide [cytoplasm] → PAS_chr1-3_0024_peptide [mitochondrion]

1587. export PAS_chr1-3_0024 subunit from m
   PAS_chr1-3_0024_subunit [mitochondrion] → PAS_chr1-3_0024_subunit [cytoplasm]

1588. export PAS_chr1-3_0024 subunit from m
   PAS_chr1-3_0024_subunit [mitochondrion] → PAS_chr1-3_0024_subunit [cytoplasm]

1589. Importing PAS_chr1-3_0052 into m
   PAS_chr1-3_0052_peptide [cytoplasm] → PAS_chr1-3_0052_peptide [mitochondrion]

1590. export PAS_chr1-3_0052 subunit from m
   PAS_chr1-3_0052_subunit [mitochondrion] → PAS_chr1-3_0052_subunit [cytoplasm]

1591. export PAS_chr1-3_0052 subunit from m
   PAS_chr1-3_0052_subunit [mitochondrion] → PAS_chr1-3_0052_subunit [cytoplasm]

1592. PAS_chr1-3_0066_Post_translation_PSTA_sec_BIP_NEFS_complex
   21 H2O [cytoplasm] + 21 ATP [cytoplasm] + PAS_chr1-3_0066_translocate_3 [cytoplasm] → 21 H+ [cytoplasm] + 21 Phosphate [cytoplasm] + 21 ADP [cytoplasm] + PAS_chr1-3_0066 [endoplasmic reticulum]

1593. PAS_chr1-3_0066_Signal peptidase
   H2O [cytoplasm] + PAS_chr1-3_0066_translocate_3 [cytoplasm] → PAS_chr1-3_0066 [endoplasmic reticulum] + PAS_chr1-3_0066_sp [endoplasmic reticulum]

1594. PAS_chr1-3_0066_export sp to cytosol
   PAS_chr1-3_0066_sp [endoplasmic reticulum] → PAS_chr1-3_0066_sp [cytoplasm]

1595. PAS chr1-3 0066 M9 ERADM sec Sbh1p Sss1p Ssh1p Cdc48p Ubx2p Ufd1p Npl4p complex
   8 Ubiquitin_for_Transfer [cytoplasm] + PAS_chr1-3_0066_M9_misf_G5 [endoplasmic reticulum] → 8 Ubiquitin [cytoplasm] + PAS_chr1-3_0066_M9_misf_G6 [cytoplasm]

1596. PAS chr1-3 0066 M9 ERAD sec Dsk2p Rad23p Png1p Uba1p complex
   PAS_chr1-3_0066_M9_misf_G6 [cytoplasm] → 4 N-Acetyl-D-glucosamine 1-phosphate [cytoplasm] + 14 D-Mannose [endoplasmic reticulum] + PAS_chr1-3_0066_misfolding [cytoplasm]

1597. PAS_chr1-3_0066_M8_COPII_common_ERGLA_Sec12p_Sar1p_Sec23p_Sec24p_Erv29p COPII formation
   PAS_chr1-3_0066_M8_COP_coated [endoplasmic reticulum] → PAS_chr1-3_0066_M8_COP_coated [cytoplasm]

1598. PAS_chr1-3_0066_M8_COPII_common_ERGLA_Ypt1p_Uso1p_bug1p_Bet3p_Bet5p_Trs20p_Trs23p_Trs31p_Trs33p COPII fusion
   H2O [cytoplasm] + GTP [cytoplasm] + PAS_chr1-3_0066_M8_COP_coated [cytoplasm] → H+ [cytoplasm] + Phosphate [cytoplasm] + GDP [cytoplasm] + PAS_chr1-3_0066_M8 [Golgi]

1599. PAS chr1-3 0066 M8 GNG G4 mature GLER COPI formation Arf1p Gea2p Rer1p Erd2p Cop1p Sec26p Sec27p Sec21p Ret2p Sec28p Ret3p
   2 H2O [cytoplasm] + 2 GTP [cytoplasm] + PAS_chr1-3_0066_M8_GNG_G4_mature [Golgi] → 2 H+ [cytoplasm] + 2 Phosphate [cytoplasm] + 2 GDP [cytoplasm] + PAS_chr1-3_0066_M8_GNG_G4_mature_COPI_G1 [cytoplasm]

1600. PAS chr1-3 0066 M8 GNG G4 mature GLER COPI uncoating and fission Rer1p Ret2p Cop1p Sec27p Sec21p Bet1p
   PAS_chr1-3_0066_M8_GNG_G4_mature_COPI_G1 [cytoplasm] → PAS_chr1-3_0066_mature [endoplasmic reticulum]

1601. PAS_chr1-3_0066_M8_GNG_G4_mature_GLER3_final demand
   PAS_chr1-3_0066_mature [endoplasmic reticulum] → PAS_chr1-3_0066_folding [endoplasmic reticulum membrane]

1602. Importing PAS_chr1-3_0070 into m
   PAS_chr1-3_0070_peptide [cytoplasm] → PAS_chr1-3_0070_peptide [mitochondrion]

1603. export PAS_chr1-3_0070 subunit from m
   PAS_chr1-3_0070_subunit [mitochondrion] → PAS_chr1-3_0070_subunit [cytoplasm]

1604. export PAS_chr1-3_0070 subunit from m
   PAS_chr1-3_0070_subunit [mitochondrion] → PAS_chr1-3_0070_subunit [cytoplasm]

1605. PAS_chr1-3_0081_Post_translation_PSTA_sec_BIP_NEFS_complex
   17 H2O [cytoplasm] + 17 ATP [cytoplasm] + PAS_chr1-3_0081_translocate_3 [cytoplasm] → 17 H+ [cytoplasm] + 17 Phosphate [cytoplasm] + 17 ADP [cytoplasm] + PAS_chr1-3_0081 [endoplasmic reticulum]

1606. PAS_chr1-3_0081_Signal peptidase
   H2O [cytoplasm] + PAS_chr1-3_0081_translocate_3 [cytoplasm] → PAS_chr1-3_0081 [endoplasmic reticulum] + PAS_chr1-3_0081_sp [endoplasmic reticulum]

1607. PAS_chr1-3_0081_export sp to cytosol
   PAS_chr1-3_0081_sp [endoplasmic reticulum] → PAS_chr1-3_0081_sp [cytoplasm]

1608. PAS_chr1-3_0081_ERADM_sec_Sbh1p_Sss1p_Ssh1p_Cdc48p_Ubx2p_Ufd1p_Npl4p_complex
   8 Ubiquitin_for_Transfer [cytoplasm] + PAS_chr1-3_0081_misf_G5 [endoplasmic reticulum] → 8 Ubiquitin [cytoplasm] + PAS_chr1-3_0081_misf_G6 [cytoplasm]

1609. PAS_chr1-3_0081_COPII_common_ERGLA_Sec12p_Sar1p_Sec23p_Sec24p_Erv29p COPII formation
   PAS_chr1-3_0081_COP_coated [endoplasmic reticulum] → PAS_chr1-3_0081_COP_coated [cytoplasm]

1610. PAS_chr1-3_0081_COPII_common_ERGLA_Ypt1p_Uso1p_bug1p_Bet3p_Bet5p_Trs20p_Trs23p_Trs31p_Trs33p COPII fusion
   H2O [cytoplasm] + GTP [cytoplasm] + PAS_chr1-3_0081_COP_coated [cytoplasm] → H+ [cytoplasm] + Phosphate [cytoplasm] + GDP [cytoplasm] + PAS_chr1-3_0081 [Golgi]

1611. PAS chr1-3 0081 mature GLER COPI formation Arf1p Gea2p Rer1p Erd2p Cop1p Sec26p Sec27p Sec21p Ret2p Sec28p Ret3p
   2 H2O [cytoplasm] + 2 GTP [cytoplasm] + PAS_chr1-3_0081_mature [Golgi] → 2 H+ [cytoplasm] + 2 Phosphate [cytoplasm] + 2 GDP [cytoplasm] + PAS_chr1-3_0081_mature_COPI_G1 [cytoplasm]

1612. PAS chr1-3 0081 mature GLER COPI uncoating and fission Rer1p Ret2p Cop1p Sec27p Sec21p Bet1p
   PAS_chr1-3_0081_mature_COPI_G1 [cytoplasm] → PAS_chr1-3_0081_mature [endoplasmic reticulum]

1613. PAS_chr1-3_0081_mature_GLER3_final demand
   PAS_chr1-3_0081_mature [endoplasmic reticulum] → PAS_chr1-3_0081_folding [endoplasmic reticulum membrane]

1614. GAT2_PP_no_1_fwd_complex_formation
   PAS_chr1-3_0081_folding [endoplasmic reticulum membrane] → GAT2_PP_no_1_fwd_complex [cytoplasm]

1615. GAT1_PP_no_1_fwd_complex_formation
   PAS_chr1-3_0081_folding [endoplasmic reticulum membrane] → GAT1_PP_no_1_fwd_complex [cytoplasm]

1616. Importing PAS_chr1-3_0083 into n
   PAS_chr1-3_0083_peptide [cytoplasm] → PAS_chr1-3_0083_peptide [nucleus]

1617. export PAS_chr1-3_0083 subunit from n
   PAS_chr1-3_0083_subunit [nucleus] → PAS_chr1-3_0083_subunit [cytoplasm]

1618. export PAS_chr1-3_0083 subunit from n
   PAS_chr1-3_0083_subunit [nucleus] → PAS_chr1-3_0083_subunit [cytoplasm]

1619. Importing PAS_chr1-3_0094 into m
   PAS_chr1-3_0094_peptide [cytoplasm] → PAS_chr1-3_0094_peptide [mitochondrion]

1620. export PAS_chr1-3_0094 subunit from m
   PAS_chr1-3_0094_subunit [mitochondrion] → PAS_chr1-3_0094_subunit [cytoplasm]

1621. export PAS_chr1-3_0094 subunit from m
   PAS_chr1-3_0094_subunit [mitochondrion] → PAS_chr1-3_0094_subunit [cytoplasm]

1622. Importing PAS_chr1-3_0104 into m
   PAS_chr1-3_0104_peptide [cytoplasm] → PAS_chr1-3_0104_peptide [mitochondrion]

1623. export PAS_chr1-3_0104 subunit from m
   PAS_chr1-3_0104_subunit [mitochondrion] → PAS_chr1-3_0104_subunit [cytoplasm]

1624. export PAS_chr1-3_0104 subunit from m
   PAS_chr1-3_0104_subunit [mitochondrion] → PAS_chr1-3_0104_subunit [cytoplasm]

1625. PAS_chr1-3_0117_Post_translation_PSTA_sec_BIP_NEFS_complex
   2 H2O [cytoplasm] + 2 ATP [cytoplasm] + PAS_chr1-3_0117_translocate_3 [cytoplasm] → 2 H+ [cytoplasm] + 2 Phosphate [cytoplasm] + 2 ADP [cytoplasm] + PAS_chr1-3_0117 [endoplasmic reticulum]

1626. PAS_chr1-3_0117_Signal peptidase
   H2O [cytoplasm] + PAS_chr1-3_0117_translocate_3 [cytoplasm] → PAS_chr1-3_0117 [endoplasmic reticulum] + PAS_chr1-3_0117_sp [endoplasmic reticulum]

1627. PAS_chr1-3_0117_export sp to cytosol
   PAS_chr1-3_0117_sp [endoplasmic reticulum] → PAS_chr1-3_0117_sp [cytoplasm]

1628. PAS_chr1-3_0117_Survaliancecplx formation of misfoled protein_Yos9p_Hrd1p_Hrd3p
   8 Ubiquitin_for_Transfer [cytoplasm] + PAS_chr1-3_0117_misf_G5 [endoplasmic reticulum] → 8 Ubiquitin [cytoplasm] + PAS_chr1-3_0117_misf_G6 [cytoplasm]

1629. PAS_chr1-3_0117_COPII_common_ERGLA_Sec12p_Sar1p_Sec23p_Sec24p_Erv29p COPII formation
   PAS_chr1-3_0117_COP_coated [endoplasmic reticulum] → PAS_chr1-3_0117_COP_coated [cytoplasm]

1630. PAS_chr1-3_0117_COPII_common_ERGLA_Ypt1p_Uso1p_bug1p_Bet3p_Bet5p_Trs20p_Trs23p_Trs31p_Trs33p COPII fusion
   H2O [cytoplasm] + GTP [cytoplasm] + PAS_chr1-3_0117_COP_coated [cytoplasm] → H+ [cytoplasm] + Phosphate [cytoplasm] + GDP [cytoplasm] + PAS_chr1-3_0117 [Golgi]

1631. PAS chr1-3 0117 mature transportFromGolgiToOthercompartment
   PAS_chr1-3_0117_mature [Golgi] → PAS_chr1-3_0117_folding [mitochondrion]

1632. PAS_chr1-3_0138_Post_translation_PSTA_sec_BIP_NEFS_complex
   10 H2O [cytoplasm] + 10 ATP [cytoplasm] + PAS_chr1-3_0138_translocate_3 [cytoplasm] → 10 H+ [cytoplasm] + 10 Phosphate [cytoplasm] + 10 ADP [cytoplasm] + PAS_chr1-3_0138 [endoplasmic reticulum]

1633. PAS_chr1-3_0138_Signal peptidase
   H2O [cytoplasm] + PAS_chr1-3_0138_translocate_3 [cytoplasm] → PAS_chr1-3_0138 [endoplasmic reticulum] + PAS_chr1-3_0138_sp [endoplasmic reticulum]

1634. PAS_chr1-3_0138_export sp to cytosol
   PAS_chr1-3_0138_sp [endoplasmic reticulum] → PAS_chr1-3_0138_sp [cytoplasm]

1635. PAS_chr1-3_0138_M9_Survaliancecplx formation of misfoled protein_Yos9p_Hrd1p_Hrd3p
   8 Ubiquitin_for_Transfer [cytoplasm] + PAS_chr1-3_0138_M9_misf_G5 [endoplasmic reticulum] → 8 Ubiquitin [cytoplasm] + PAS_chr1-3_0138_M9_misf_G6 [cytoplasm]

1636. PAS chr1-3 0138 M9 ERAD sec Dsk2p Rad23p Png1p Uba1p complex
   PAS_chr1-3_0138_M9_misf_G6 [cytoplasm] → 4 N-Acetyl-D-glucosamine 1-phosphate [cytoplasm] + 14 D-Mannose [endoplasmic reticulum] + PAS_chr1-3_0138_misfolding [cytoplasm]

1637. PAS_chr1-3_0138_M8_COPII_common_ERGLA_Sec12p_Sar1p_Sec23p_Sec24p_Erv29p COPII formation
   PAS_chr1-3_0138_M8_COP_coated [endoplasmic reticulum] → PAS_chr1-3_0138_M8_COP_coated [cytoplasm]

1638. PAS_chr1-3_0138_M8_COPII_common_ERGLA_Ypt1p_Uso1p_bug1p_Bet3p_Bet5p_Trs20p_Trs23p_Trs31p_Trs33p COPII fusion
   H2O [cytoplasm] + GTP [cytoplasm] + PAS_chr1-3_0138_M8_COP_coated [cytoplasm] → H+ [cytoplasm] + Phosphate [cytoplasm] + GDP [cytoplasm] + PAS_chr1-3_0138_M8 [Golgi]

1639. PAS chr1-3 0138 M8 GNG G4 mature transportFromGolgiToOthercompartment
   PAS_chr1-3_0138_M8_GNG_G4_mature [Golgi] → PAS_chr1-3_0138_folding [Golgi membrane]

1640. OPMT1_no_5_fwd_complex_formation
   PAS_chr1-3_0138_folding [Golgi membrane] → OPMT1_no_5_fwd_complex [cytoplasm]

1641. OPMT2_no_5_fwd_complex_formation
   PAS_chr1-3_0138_folding [Golgi membrane] → OPMT2_no_5_fwd_complex [cytoplasm]

1642. sec_KTR_complex_formation
   PAS_chr1-3_0138_folding [Golgi membrane] + PAS_chr3_0215_folding [Golgi membrane] + PAS_chr3_1162_folding [Golgi membrane] + PAS_chr2-2_0201_folding [Golgi membrane] + PAS_chr1-4_0050_folding [endoplasmic reticulum membrane] + PAS_chr2-2_0105_folding [Golgi] → sec_KTR_complex [Golgi membrane]

1643. PAS_chr1-3_0153_Post_translation_PSTA_sec_BIP_NEFS_complex
   13 H2O [cytoplasm] + 13 ATP [cytoplasm] + PAS_chr1-3_0153_translocate_3 [cytoplasm] → 13 H+ [cytoplasm] + 13 Phosphate [cytoplasm] + 13 ADP [cytoplasm] + PAS_chr1-3_0153 [endoplasmic reticulum]

1644. PAS_chr1-3_0153_Signal peptidase
   H2O [cytoplasm] + PAS_chr1-3_0153_translocate_3 [cytoplasm] → PAS_chr1-3_0153 [endoplasmic reticulum] + PAS_chr1-3_0153_sp [endoplasmic reticulum]

1645. PAS_chr1-3_0153_export sp to cytosol
   PAS_chr1-3_0153_sp [endoplasmic reticulum] → PAS_chr1-3_0153_sp [cytoplasm]

1646. PAS chr1-3 0153 M9 ERADM sec Sbh1p Sss1p Ssh1p Cdc48p Ubx2p Ufd1p Npl4p complex
   8 Ubiquitin_for_Transfer [cytoplasm] + PAS_chr1-3_0153_M9_misf_G5 [endoplasmic reticulum] → 8 Ubiquitin [cytoplasm] + PAS_chr1-3_0153_M9_misf_G6 [cytoplasm]

1647. PAS chr1-3 0153 M9 ERAD sec Dsk2p Rad23p Png1p Uba1p complex
   PAS_chr1-3_0153_M9_misf_G6 [cytoplasm] → 4 N-Acetyl-D-glucosamine 1-phosphate [cytoplasm] + 14 D-Mannose [endoplasmic reticulum] + PAS_chr1-3_0153_misfolding [cytoplasm]

1648. PAS_chr1-3_0153_M8_COPII_common_ERGLA_Sec12p_Sar1p_Sec23p_Sec24p_Erv29p COPII formation
   PAS_chr1-3_0153_M8_COP_coated [endoplasmic reticulum] → PAS_chr1-3_0153_M8_COP_coated [cytoplasm]

1649. PAS_chr1-3_0153_M8_COPII_common_ERGLA_Ypt1p_Uso1p_bug1p_Bet3p_Bet5p_Trs20p_Trs23p_Trs31p_Trs33p COPII fusion
   H2O [cytoplasm] + GTP [cytoplasm] + PAS_chr1-3_0153_M8_COP_coated [cytoplasm] → H+ [cytoplasm] + Phosphate [cytoplasm] + GDP [cytoplasm] + PAS_chr1-3_0153_M8 [Golgi]

1650. PAS chr1-3 0153 M8 GNG G4 mature GLER COPI formation Arf1p Gea2p Rer1p Erd2p Cop1p Sec26p Sec27p Sec21p Ret2p Sec28p Ret3p
   2 H2O [cytoplasm] + 2 GTP [cytoplasm] + PAS_chr1-3_0153_M8_GNG_G4_mature [Golgi] → 2 H+ [cytoplasm] + 2 Phosphate [cytoplasm] + 2 GDP [cytoplasm] + PAS_chr1-3_0153_M8_GNG_G4_mature_COPI_G1 [cytoplasm]

1651. PAS chr1-3 0153 M8 GNG G4 mature GLER COPI uncoating and fission Rer1p Ret2p Cop1p Sec27p Sec21p Bet1p
   PAS_chr1-3_0153_M8_GNG_G4_mature_COPI_G1 [cytoplasm] → PAS_chr1-3_0153_mature [endoplasmic reticulum]

1652. PAS_chr1-3_0153_M8_GNG_G4_mature_GLER3_final demand
   PAS_chr1-3_0153_mature [endoplasmic reticulum] → PAS_chr1-3_0153_folding [endoplasmic reticulum membrane]

1653. ADEt2_no_1_fwd_complex_formation
   PAS_chr1-3_0153_folding [endoplasmic reticulum membrane] → ADEt2_no_1_fwd_complex [cytoplasm]

1654. CSNt2_no_1_fwd_complex_formation
   PAS_chr1-3_0153_folding [endoplasmic reticulum membrane] → CSNt2_no_1_fwd_complex [cytoplasm]

1655. GUAt2r_no_1_fwd_complex_formation
   PAS_chr1-3_0153_folding [endoplasmic reticulum membrane] → GUAt2r_no_1_fwd_complex [cytoplasm]

1656. GUAt2r_no_1_rvs_complex_formation
   PAS_chr1-3_0153_folding [endoplasmic reticulum membrane] → GUAt2r_no_1_rvs_complex [cytoplasm]

1657. PAS_chr1-3_0156_Post_translation_PSTA_sec_BIP_NEFS_complex
   7 H2O [cytoplasm] + 7 ATP [cytoplasm] + PAS_chr1-3_0156_translocate_3 [cytoplasm] → 7 H+ [cytoplasm] + 7 Phosphate [cytoplasm] + 7 ADP [cytoplasm] + PAS_chr1-3_0156 [endoplasmic reticulum]

1658. PAS_chr1-3_0156_Signal peptidase
   H2O [cytoplasm] + PAS_chr1-3_0156_translocate_3 [cytoplasm] → PAS_chr1-3_0156 [endoplasmic reticulum] + PAS_chr1-3_0156_sp [endoplasmic reticulum]

1659. PAS_chr1-3_0156_export sp to cytosol
   PAS_chr1-3_0156_sp [endoplasmic reticulum] → PAS_chr1-3_0156_sp [cytoplasm]

1660. PAS chr1-3 0156 OG M1 M9 ERADM sec Sbh1p Sss1p Ssh1p Cdc48p Ubx2p Ufd1p Npl4p complex
   8 Ubiquitin_for_Transfer [cytoplasm] + PAS_chr1-3_0156_OG_M1_M9_misf_G5 [endoplasmic reticulum] → 8 Ubiquitin [cytoplasm] + PAS_chr1-3_0156_OG_M1_M9_misf_G6 [cytoplasm]

1661. PAS chr1-3 0156 OG M1 M9 ERAD sec Dsk2p Rad23p Png1p Uba1p complex
   PAS_chr1-3_0156_OG_M1_M9_misf_G6 [cytoplasm] → 2 N-Acetyl-D-glucosamine 1-phosphate [cytoplasm] + 9 D-Mannose [endoplasmic reticulum] + PAS_chr1-3_0156_misfolding [cytoplasm]

1662. PAS_chr1-3_0156_OG_M1_M8_COPII_common_ERGLA_Sec12p_Sar1p_Sec23p_Sec24p_Erv29p COPII formation
   PAS_chr1-3_0156_OG_M1_M8_COP_coated [endoplasmic reticulum] → PAS_chr1-3_0156_OG_M1_M8_COP_coated [cytoplasm]

1663. PAS_chr1-3_0156_OG_M1_M8_COPII_common_ERGLA_Ypt1p_Uso1p_bug1p_Bet3p_Bet5p_Trs20p_Trs23p_Trs31p_Trs33p COPII fusion
   H2O [cytoplasm] + GTP [cytoplasm] + PAS_chr1-3_0156_OG_M1_M8_COP_coated [cytoplasm] → H+ [cytoplasm] + Phosphate [cytoplasm] + GDP [cytoplasm] + PAS_chr1-3_0156_OG_M1_M8 [Golgi]

1664. PAS chr1-3 0156 OG M1 M8 GNG G4 GOG G1 mature GLER COPI formation Arf1p Gea2p Rer1p Erd2p Cop1p Sec26p Sec27p Sec21p Ret2p Sec28p Ret3p
   2 H2O [cytoplasm] + 2 GTP [cytoplasm] + PAS_chr1-3_0156_OG_M1_M8_GNG_G4_GOG_G1_mature [Golgi] → 2 H+ [cytoplasm] + 2 Phosphate [cytoplasm] + 2 GDP [cytoplasm] + PAS_chr1-3_0156_OG_M1_M8_GNG_G4_GOG_G1_mature_COPI_G1 [cytoplasm]

1665. PAS chr1-3 0156 OG M1 M8 GNG G4 GOG G1 mature GLER COPI uncoating and fission Rer1p Ret2p Cop1p Sec27p Sec21p Bet1p
   PAS_chr1-3_0156_OG_M1_M8_GNG_G4_GOG_G1_mature_COPI_G1 [cytoplasm] → PAS_chr1-3_0156_mature [endoplasmic reticulum]

1666. PAS_chr1-3_0156_OG_M1_M8_GNG_G4_GOG_G1_mature_GLER3_final demand
   PAS_chr1-3_0156_mature [endoplasmic reticulum] → PAS_chr1-3_0156_folding [endoplasmic reticulum membrane]

1667. AGAT_PP_no_1_fwd_complex_formation
   PAS_chr1-3_0156_folding [endoplasmic reticulum membrane] → AGAT_PP_no_1_fwd_complex [cytoplasm]

1668. Importing PAS_chr1-3_0185 into m
   PAS_chr1-3_0185_peptide [cytoplasm] → PAS_chr1-3_0185_peptide [mitochondrion]

1669. export PAS_chr1-3_0185 subunit from m
   PAS_chr1-3_0185_subunit [mitochondrion] → PAS_chr1-3_0185_subunit [cytoplasm]

1670. export PAS_chr1-3_0185 subunit from m
   PAS_chr1-3_0185_subunit [mitochondrion] → PAS_chr1-3_0185_subunit [cytoplasm]

1671. Importing PAS_chr1-3_0190 into m
   PAS_chr1-3_0190_peptide [cytoplasm] → PAS_chr1-3_0190_peptide [mitochondrion]

1672. export PAS_chr1-3_0190 subunit from m
   PAS_chr1-3_0190_subunit [mitochondrion] → PAS_chr1-3_0190_subunit [cytoplasm]

1673. export PAS_chr1-3_0190 subunit from m
   PAS_chr1-3_0190_subunit [mitochondrion] → PAS_chr1-3_0190_subunit [cytoplasm]

1674. Importing PAS_chr1-3_0194 into m
   PAS_chr1-3_0194_peptide [cytoplasm] → PAS_chr1-3_0194_peptide [mitochondrion]

1675. export PAS_chr1-3_0194 subunit from m
   PAS_chr1-3_0194_subunit [mitochondrion] → PAS_chr1-3_0194_subunit [cytoplasm]

1676. export PAS_chr1-3_0194 subunit from m
   PAS_chr1-3_0194_subunit [mitochondrion] → PAS_chr1-3_0194_subunit [cytoplasm]

1677. Importing PAS_chr1-3_0206 into vm
   PAS_chr1-3_0206_peptide [cytoplasm] → PAS_chr1-3_0206_peptide [vacuolar membrane]

1678. export PAS_chr1-3_0206 subunit from vm
   PAS_chr1-3_0206_subunit [vacuolar membrane] → PAS_chr1-3_0206_subunit [cytoplasm]

1679. export PAS_chr1-3_0206 subunit from vm
   PAS_chr1-3_0206_subunit [vacuolar membrane] → PAS_chr1-3_0206_subunit [cytoplasm]

1680. Importing PAS_chr1-3_0210 into m
   PAS_chr1-3_0210_peptide [cytoplasm] → PAS_chr1-3_0210_peptide [mitochondrion]

1681. export PAS_chr1-3_0210 subunit from m
   PAS_chr1-3_0210_subunit [mitochondrion] → PAS_chr1-3_0210_subunit [cytoplasm]

1682. export PAS_chr1-3_0210 subunit from m
   PAS_chr1-3_0210_subunit [mitochondrion] → PAS_chr1-3_0210_subunit [cytoplasm]

1683. PAS_chr1-3_0212 Signal peptidase
   H2O [cytoplasm] + PAS_chr1-3_0212_translocate_3 [cytoplasm] → PAS_chr1-3_0212 [endoplasmic reticulum] + PAS_chr1-3_0212_sp [endoplasmic reticulum]

1684. PAS_chr1-3_0212_export sp to cytosol
   PAS_chr1-3_0212_sp [endoplasmic reticulum] → PAS_chr1-3_0212_sp [cytoplasm]

1685. PAS chr1-3 0212 OG M1 ERADM sec Sbh1p Sss1p Ssh1p Cdc48p Ubx2p Ufd1p Npl4p complex
   8 Ubiquitin_for_Transfer [cytoplasm] + PAS_chr1-3_0212_OG_M1_misf_G5 [endoplasmic reticulum] → 8 Ubiquitin [cytoplasm] + PAS_chr1-3_0212_OG_M1_misf_G6 [cytoplasm]

1686. PAS chr1-3 0212 OG M1 ERAD sec Dsk2p Rad23p Png1p Uba1p complex
   PAS_chr1-3_0212_OG_M1_misf_G6 [cytoplasm] → D-Mannose [endoplasmic reticulum] + PAS_chr1-3_0212_misfolding [cytoplasm]

1687. PAS_chr1-3_0212_OG_M1_COPII_common_ERGLA_Sec12p_Sar1p_Sec23p_Sec24p_Erv29p COPII formation
   PAS_chr1-3_0212_OG_M1_COP_coated [endoplasmic reticulum] → PAS_chr1-3_0212_OG_M1_COP_coated [cytoplasm]

1688. PAS_chr1-3_0212_OG_M1_COPII_common_ERGLA_Ypt1p_Uso1p_bug1p_Bet3p_Bet5p_Trs20p_Trs23p_Trs31p_Trs33p COPII fusion
   H2O [cytoplasm] + GTP [cytoplasm] + PAS_chr1-3_0212_OG_M1_COP_coated [cytoplasm] → H+ [cytoplasm] + Phosphate [cytoplasm] + GDP [cytoplasm] + PAS_chr1-3_0212_OG_M1 [Golgi]

1689. PAS chr1-3 0212 OG M1 GOG G1 mature GLER COPI formation Arf1p Gea2p Rer1p Erd2p Cop1p Sec26p Sec27p Sec21p Ret2p Sec28p Ret3p
   2 H2O [cytoplasm] + 2 GTP [cytoplasm] + PAS_chr1-3_0212_OG_M1_GOG_G1_mature [Golgi] → 2 H+ [cytoplasm] + 2 Phosphate [cytoplasm] + 2 GDP [cytoplasm] + PAS_chr1-3_0212_OG_M1_GOG_G1_mature_COPI_G1 [cytoplasm]

1690. PAS chr1-3 0212 OG M1 GOG G1 mature GLER COPI uncoating and fission Rer1p Ret2p Cop1p Sec27p Sec21p Bet1p
   PAS_chr1-3_0212_OG_M1_GOG_G1_mature_COPI_G1 [cytoplasm] → PAS_chr1-3_0212_mature [endoplasmic reticulum]

1691. PAS_chr1-3_0212_OG_M1_GOG_G1_mature_GLER3_final demand
   PAS_chr1-3_0212_mature [endoplasmic reticulum] → PAS_chr1-3_0212_folding [endoplasmic reticulum membrane]

1692. LNS14DM_no_2_fwd_complex_formation
   PAS_chr1-3_0212_folding [endoplasmic reticulum membrane] → LNS14DM_no_2_fwd_complex [cytoplasm]

1693. PAS_chr1-3_0218_Post_translation_PSTA_sec_BIP_NEFS_complex
   9 H2O [cytoplasm] + 9 ATP [cytoplasm] + PAS_chr1-3_0218_translocate_3 [cytoplasm] → 9 H+ [cytoplasm] + 9 Phosphate [cytoplasm] + 9 ADP [cytoplasm] + PAS_chr1-3_0218 [endoplasmic reticulum]

1694. PAS_chr1-3_0218_Signal peptidase
   H2O [cytoplasm] + PAS_chr1-3_0218_translocate_3 [cytoplasm] → PAS_chr1-3_0218 [endoplasmic reticulum] + PAS_chr1-3_0218_sp [endoplasmic reticulum]

1695. PAS_chr1-3_0218_export sp to cytosol
   PAS_chr1-3_0218_sp [endoplasmic reticulum] → PAS_chr1-3_0218_sp [cytoplasm]

1696. PAS_chr1-3_0218_ERADM_sec_Sbh1p_Sss1p_Ssh1p_Cdc48p_Ubx2p_Ufd1p_Npl4p_complex
   8 Ubiquitin_for_Transfer [cytoplasm] + PAS_chr1-3_0218_misf_G5 [endoplasmic reticulum] → 8 Ubiquitin [cytoplasm] + PAS_chr1-3_0218_misf_G6 [cytoplasm]

1697. PAS_chr1-3_0218_COPII_common_ERGLA_Sec12p_Sar1p_Sec23p_Sec24p_Erv29p COPII formation
   PAS_chr1-3_0218_COP_coated [endoplasmic reticulum] → PAS_chr1-3_0218_COP_coated [cytoplasm]

1698. PAS_chr1-3_0218_COPII_common_ERGLA_Ypt1p_Uso1p_bug1p_Bet3p_Bet5p_Trs20p_Trs23p_Trs31p_Trs33p COPII fusion
   H2O [cytoplasm] + GTP [cytoplasm] + PAS_chr1-3_0218_COP_coated [cytoplasm] → H+ [cytoplasm] + Phosphate [cytoplasm] + GDP [cytoplasm] + PAS_chr1-3_0218 [Golgi]

1699. PAS chr1-3 0218 mature GLER COPI formation Arf1p Gea2p Rer1p Erd2p Cop1p Sec26p Sec27p Sec21p Ret2p Sec28p Ret3p
   2 H2O [cytoplasm] + 2 GTP [cytoplasm] + PAS_chr1-3_0218_mature [Golgi] → 2 H+ [cytoplasm] + 2 Phosphate [cytoplasm] + 2 GDP [cytoplasm] + PAS_chr1-3_0218_mature_COPI_G1 [cytoplasm]

1700. PAS chr1-3 0218 mature GLER COPI uncoating and fission Rer1p Ret2p Cop1p Sec27p Sec21p Bet1p
   PAS_chr1-3_0218_mature_COPI_G1 [cytoplasm] → PAS_chr1-3_0218_mature [endoplasmic reticulum]

1701. PAS_chr1-3_0218_mature_GLER3_final demand
   PAS_chr1-3_0218_mature [endoplasmic reticulum] → PAS_chr1-3_0218_folding [endoplasmic reticulum membrane]

1702. MIPCS124_SC_no_1_fwd_complex_formation
   PAS_chr1-3_0218_folding [endoplasmic reticulum membrane] → MIPCS124_SC_no_1_fwd_complex [cytoplasm]

1703. MIPCS126_SC_no_1_fwd_complex_formation
   PAS_chr1-3_0218_folding [endoplasmic reticulum membrane] → MIPCS126_SC_no_1_fwd_complex [cytoplasm]

1704. MIPCS224_SC_no_1_fwd_complex_formation
   PAS_chr1-3_0218_folding [endoplasmic reticulum membrane] → MIPCS224_SC_no_1_fwd_complex [cytoplasm]

1705. MIPCS226_SC_no_1_fwd_complex_formation
   PAS_chr1-3_0218_folding [endoplasmic reticulum membrane] → MIPCS226_SC_no_1_fwd_complex [cytoplasm]

1706. MIPCS324_SC_no_1_fwd_complex_formation
   PAS_chr1-3_0218_folding [endoplasmic reticulum membrane] → MIPCS324_SC_no_1_fwd_complex [cytoplasm]

1707. MIPCS326_SC_no_1_fwd_complex_formation
   PAS_chr1-3_0218_folding [endoplasmic reticulum membrane] → MIPCS326_SC_no_1_fwd_complex [cytoplasm]

1708. MIPCS424_SC_no_1_fwd_complex_formation
   PAS_chr1-3_0218_folding [endoplasmic reticulum membrane] → MIPCS424_SC_no_1_fwd_complex [cytoplasm]

1709. MIPCS426_SC_no_1_fwd_complex_formation
   PAS_chr1-3_0218_folding [endoplasmic reticulum membrane] → MIPCS426_SC_no_1_fwd_complex [cytoplasm]

1710. Importing PAS_chr1-3_0220 into m
   PAS_chr1-3_0220_peptide [cytoplasm] → PAS_chr1-3_0220_peptide [mitochondrion]

1711. export PAS_chr1-3_0220 subunit from m
   PAS_chr1-3_0220_subunit [mitochondrion] → PAS_chr1-3_0220_subunit [cytoplasm]

1712. export PAS_chr1-3_0220 subunit from m
   PAS_chr1-3_0220_subunit [mitochondrion] → PAS_chr1-3_0220_subunit [cytoplasm]

1713. PAS_chr1-3_0225_Post_translation_PSTA_sec_BIP_NEFS_complex
   43 H2O [cytoplasm] + 43 ATP [cytoplasm] + PAS_chr1-3_0225_translocate_3 [cytoplasm] → 43 H+ [cytoplasm] + 43 Phosphate [cytoplasm] + 43 ADP [cytoplasm] + PAS_chr1-3_0225 [endoplasmic reticulum]

1714. PAS_chr1-3_0225_Signal peptidase
   H2O [cytoplasm] + PAS_chr1-3_0225_translocate_3 [cytoplasm] → PAS_chr1-3_0225 [endoplasmic reticulum] + PAS_chr1-3_0225_sp [endoplasmic reticulum]

1715. PAS_chr1-3_0225_export sp to cytosol
   PAS_chr1-3_0225_sp [endoplasmic reticulum] → PAS_chr1-3_0225_sp [cytoplasm]

1716. PAS chr1-3 0225 OG M1 M9 ERADM sec Sbh1p Sss1p Ssh1p Cdc48p Ubx2p Ufd1p Npl4p complex
   8 Ubiquitin_for_Transfer [cytoplasm] + PAS_chr1-3_0225_OG_M1_M9_misf_G5 [endoplasmic reticulum] → 8 Ubiquitin [cytoplasm] + PAS_chr1-3_0225_OG_M1_M9_misf_G6 [cytoplasm]

1717. PAS chr1-3 0225 OG M1 M9 ERAD sec Dsk2p Rad23p Png1p Uba1p complex
   PAS_chr1-3_0225_OG_M1_M9_misf_G6 [cytoplasm] → 2 N-Acetyl-D-glucosamine 1-phosphate [cytoplasm] + 8 D-Mannose [endoplasmic reticulum] + PAS_chr1-3_0225_misfolding [cytoplasm]

1718. PAS_chr1-3_0225_OG_M1_M8_COPII_common_ERGLA_Sec12p_Sar1p_Sec23p_Sec24p_Erv29p COPII formation
   PAS_chr1-3_0225_OG_M1_M8_COP_coated [endoplasmic reticulum] → PAS_chr1-3_0225_OG_M1_M8_COP_coated [cytoplasm]

1719. PAS_chr1-3_0225_OG_M1_M8_COPII_common_ERGLA_Ypt1p_Uso1p_bug1p_Bet3p_Bet5p_Trs20p_Trs23p_Trs31p_Trs33p COPII fusion
   H2O [cytoplasm] + GTP [cytoplasm] + PAS_chr1-3_0225_OG_M1_M8_COP_coated [cytoplasm] → H+ [cytoplasm] + Phosphate [cytoplasm] + GDP [cytoplasm] + PAS_chr1-3_0225_OG_M1_M8 [Golgi]

1720. PAS chr1-3 0225 OG M1 M8 GNG G4 GOG G1 mature GLER COPI formation Arf1p Gea2p Rer1p Erd2p Cop1p Sec26p Sec27p Sec21p Ret2p Sec28p Ret3p
   2 H2O [cytoplasm] + 2 GTP [cytoplasm] + PAS_chr1-3_0225_OG_M1_M8_GNG_G4_GOG_G1_mature [Golgi] → 2 H+ [cytoplasm] + 2 Phosphate [cytoplasm] + 2 GDP [cytoplasm] + PAS_chr1-3_0225_OG_M1_M8_GNG_G4_GOG_G1_mature_COPI_G1 [cytoplasm]

1721. PAS chr1-3 0225 OG M1 M8 GNG G4 GOG G1 mature GLER COPI uncoating and fission Rer1p Ret2p Cop1p Sec27p Sec21p Bet1p
   PAS_chr1-3_0225_OG_M1_M8_GNG_G4_GOG_G1_mature_COPI_G1 [cytoplasm] → PAS_chr1-3_0225_mature [endoplasmic reticulum]

1722. PAS_chr1-3_0225_OG_M1_M8_GNG_G4_GOG_G1_mature_GLER3_final demand
   PAS_chr1-3_0225_mature [endoplasmic reticulum] → PAS_chr1-3_0225_folding [endoplasmic reticulum membrane]

1723. 13GS_no_2_fwd_complex_formation
   PAS_chr1-3_0225_folding [endoplasmic reticulum membrane] + PAS_chr3_0602_folding [endoplasmic reticulum membrane] → 13GS_no_2_fwd_complex [cytoplasm]

1724. PAS_chr1-3_0226 Signal peptidase
   H2O [cytoplasm] + PAS_chr1-3_0226_translocate_3 [cytoplasm] → PAS_chr1-3_0226 [endoplasmic reticulum] + PAS_chr1-3_0226_sp [endoplasmic reticulum]

1725. PAS_chr1-3_0226_export sp to cytosol
   PAS_chr1-3_0226_sp [endoplasmic reticulum] → PAS_chr1-3_0226_sp [cytoplasm]

1726. PAS_chr1-3_0226_GPI_G6_M9_Survaliancecplx formation of misfoled protein_Yos9p_Hrd1p_Hrd3p
   8 Ubiquitin_for_Transfer [cytoplasm] + PAS_chr1-3_0226_GPI_G6_M9_misf_G5 [endoplasmic reticulum] → 8 Ubiquitin [cytoplasm] + PAS_chr1-3_0226_GPI_G6_M9_misf_G6 [cytoplasm]

Subsystem: Transport